One subsystem of rbc (FBA) (matthiaskoenig/sbmlutils), a genome-scale metabolic model of Homo sapiens: 5 reactions and 3 genes.

1. 5-methylthioribose-1-phosphate isomerase, EC 5.3.1.23
   5-Methylthio-5-deoxy-D-ribose 1-phosphate <=> 5-Methylthio-5-deoxy-D-ribulose 1-phosphate  (cytosol)

2. 5-Methylthio-5-deoxy-D-ribulose 1-phosphate dehydratase, EC 4.2.1.109
   5-Methylthio-5-deoxy-D-ribulose 1-phosphate => 2,3-diketo-5-methylthio-1-phosphopentane + H2O  (cytosol)

3. Enolase-phosphatase E1, EC 3.1.3.77
   2,3-diketo-5-methylthio-1-phosphopentane + H2O => 1,2-Dihydroxy-5-(methylthio)pent-1-en-3-one + Phosphate  (cytosol)
   Genes: ENOPH1

4. 1;2-dihydroxy-3-keto-5-methylthiopentene dioxygenase, EC 1.13.11.54
   1,2-Dihydroxy-5-(methylthio)pent-1-en-3-one + O2 => 2-keto-4-methylthiobutyrate + Formate + 2 H+  (cytosol)
   Genes: ADI1

5. 2-keto-4-methylthiobutyrate transamination, EC 2.6.1.5, 2.6.1.57
   2-keto-4-methylthiobutyrate + L-Glutamate => 2-Oxoglutarate + L-Methionine  (cytosol)
   Genes: Tat_AT1

Genes: Tat_AT1, ADI1, ENOPH1

Subsystem: Methionine Salvage